Cardiolipin Biosynthesis CL(i-15:0/i-16:0/i-19:0/a-25:0) (PW604577)

Organism: Bos taurus
Category: Metabolic
Propagated by homology from PW466254

Description:
Cardiolipin (CL) is an important component of the inner mitochondrial membrane where it constitutes about 20% of the total lipid composition. It is essential for the optimal function of numerous enzymes that are involved in mitochondrial energy metabolism (Wikipedia). Cardiolipin biosynthesis occurs mainly in the mitochondria, but there also exists an alternative synthesis route for CDP-diacylglycerol that takes place in the endoplasmic reticulum. This second route may supplement this pathway. All membrane-localized enzymes are coloured dark green in the image. First, dihydroxyacetone phosphate (or glycerone phosphate) from glycolysis is used by the cytosolic enzyme glycerol-3-phosphate dehydrogenase [NAD(+)] to synthesize sn-glycerol 3-phosphate. Second, the mitochondrial outer membrane enzyme glycerol-3-phosphate acyltransferase esterifies an acyl-group to the sn-1 position of sn-glycerol 3-phosphate to form 1-acyl-sn-glycerol 3-phosphate (lysophosphatidic acid or LPA). Third, the enzyme 1-acyl-sn-glycerol-3-phosphate acyltransferase converts LPA into phosphatidic acid (PA or 1,2-diacyl-sn-glycerol 3-phosphate) by esterifying an acyl-group to the sn-2 position of the glycerol backbone. PA is then transferred to the inner mitochondrial membrane to continue cardiolipin synthesis. Fourth, magnesium-dependent phosphatidate cytidylyltransferase catalyzes the conversion of PA into CDP-diacylglycerol. Fifth, CDP-diacylglycerol--glycerol-3-phosphate 3-phosphatidyltransferase synthesizes phosphatidylglycerophosphate (PGP). Sixth, phosphatidylglycerophosphatase and protein-tyrosine phosphatase dephosphorylates PGP to form phosphatidylglycerol (PG). Last, cardiolipin synthase catalyzes the synthesis of cardiolipin by transferring a phosphatidyl group from a second CDP-diacylglycerol to PG. It requires a divalent metal cation cofactor.

Reactions among these elements:
1. Dihydroxyacetone phosphate + NADH => Glycerol 3-phosphate + NAD; catalysed by Glycerol-3-phosphate dehydrogenase [NAD(+)], cytoplasmic (GPD1)
2. Isopentadecanoyl-CoA + Glycerol 3-phosphate => Coenzyme A + LysoPA(i-15:0/0:0); catalysed by Glycerol-3-phosphate acyltransferase

Proteins:
Glycerol-3-phosphate dehydrogenase [NAD(+)], cytoplasmic (GPD1, Q5EA88); Glycerol-3-phosphate dehydrogenase [NAD(+)], cytoplasmic (GPD1, Q2HJE6); Phosphatidate cytidylyltransferase 2 (CDS2, A0JNC1); CDP-diacylglycerol--glycerol-3-phosphate 3-phosphatidyltransferase, mitochondrial (PGS1, Q2KJ28); Glycerol-3-phosphate acyltransferase; 1-Acyl-sn-glycerol-3-phosphate acyltransferase epsilon; Phosphatidylglycerophosphatase and protein-tyrosine phosphatase 1; Cardiolipin synthase

Genes in the diagram:
GPAM, AGPAT4, PTPMT1, CRLS1

Metabolites:
CDP-DG(i-15:0/i-16:0); CDP-DG(i-19:0/a-25:0); Coenzyme A; Cytidine monophosphate; Cytidine triphosphate; Dihydroxyacetone phosphate; Glycerol 3-phosphate; Hydrogen Ion; Isohexadecanoyl-CoA; Isopentadecanoyl-CoA; LysoPA(i-15:0/0:0); NAD; NADH; PG(16:0/16:0); Phosphate; Pyrophosphate; Water